AGORA2 Salmonella enterica subsp enterica serovar Enteritidis str 607307 2: NAD metabolism
Organism: Salmonella enterica subsp enterica serovar Enteritidis str 607307 2
18 reactions and 17 genes.

- L-aspartate + H2O + O2 => Hydrogen peroxide + Ammonium + Oxaloacetate in the cytosol. L-aspartate oxidase (EC 1.4.3.16), encoded by SEEE3072_RS37795. MetaNetX MNXR81763.
- L-aspartate + Fumarate => H+ + Iminoaspartate + Succinate in the cytosol. L-aspartate oxidase (EC 1.4.3.16), no gene assigned.
- Dihydroxyacetone phosphate + Iminoaspartate => 2 H2O + phosphate + quinolinate(2-) in the cytosol. quinolinate synthase (EC 4.1.99.-), encoded by 887070.3.71.peg. MetaNetX MNXR84092.
- 2 H+ + 5-Phospho-alpha-D-ribose 1-diphosphate + quinolinate(2-) => CO2 + Nicotinate D-ribonucleotide + Diphosphate in the cytosol. Nicotinate-Nucleotide Diphosphorylase (Carboxylating) (EC 2.4.2.19), encoded by 887070.3.2025.peg. Rhea 12736; KEGG R03348; MetaNetX MNXR101980.
- ATP + H+ + Nicotinate D-ribonucleotide => Deamino-NAD+ + Diphosphate in the cytosol. Nicotinate-Nucleotide Adenylyltransferase (EC 2.7.7.1, 2.7.7.18), encoded by 887070.3.1304.peg. Rhea 22863; KEGG R03005; MetaNetX MNXR101978.
- ATP + Deamino-NAD+ + Ammonium => AMP + H+ + NAD+ + Diphosphate in the cytosol. NAD synthase (nh3) (EC 6.3.1.5, 6.3.5.1), encoded by 887070.3.2270.peg. Rhea 21191; KEGG R00189; MetaNetX MNXR101897.
- 5,6-Dimethylbenzimidazole + Nicotinate D-ribonucleotide => N1-(5-Phospho-alpha-D-ribosyl)-5,6-dimethylbenzimidazole + H+ + Nicotinate in the cytosol. Nicotinate-nucleotide dimethylbenzimidazole phosphoribosyltransferase (EC 2.4.2.21), encoded by SEEE3072_RS35920. MetaNetX MNXR3837.
- H+ + Nicotinate + 5-Phospho-alpha-D-ribose 1-diphosphate => Nicotinate D-ribonucleotide + Diphosphate in the cytosol. NAPRTase (EC 2.4.2.11), encoded by SEEE3072_RS42970. MetaNetX MNXR101910.
- H2O + Nicotinate D-ribonucleotide => Nicotinate D-ribonucleoside + phosphate in the cytosol. Nicotinate D-Ribonucleotide Phosphohydrolase (EC 3.1.3.-, 3.1.3.5), encoded by SEEE3072_RS40200 or SEEE3072_RS26430. Rhea 30938; KEGG R03346; MetaNetX MNXR102027.
- H+ + Nicotinate + alpha-D-Ribose 1-phosphate <=> Nicotinate D-ribonucleoside + phosphate in the cytosol. nucleotide phosphatase (EC 2.4.2.1), encoded by SEEE3072_RS26720. MetaNetX MNXR3856.
- L-aspartate + O2 => Hydrogen peroxide + H+ + Iminoaspartate in the cytosol. L-aspartate oxidase (EC 1.4.3.16), encoded by 887070.3.2914.peg. MetaNetX MNXR81767.
- ATP + NAD+ => ADP + H+ + NADP+ in the cytosol. NAD Kinase (EC 2.7.1.23), encoded by SEEE3072_RS42020. Rhea 18632; KEGG R00104; MetaNetX MNXR101882.
- dTTP + NAD+ => dTDP + H+ + NADP+ in the cytosol. NAD kinase (dTTP) (EC 2.7.1.23), encoded by SEEE3072_RS42020. MetaNetX MNXR94325.
- ATP + H+ + NMN => NAD+ + Diphosphate in the cytosol. nicotinamide-nucleotide adenylyltransferase (EC 2.7.7.1, 2.7.7.18), encoded by SEEE3072_RS26690. Rhea 21363; KEGG R00137; MetaNetX MNXR95841.
- ADP + H+ + NMN => ATP + N-Ribosylnicotinamide in the cytosol. NMN phosphatase (EC 3.1.3.2), encoded by SEEE3072_RS26690. MetaNetX MNXR4644.
- phosphate + N-Ribosylnicotinamide <=> H+ + Nicotinamide + alpha-D-Ribose 1-phosphate in the cytosol. Purine-Nucleoside Phosphorylase (EC 2.4.2.-, 2.4.2.1), encoded by SEEE3072_RS26720. KEGG R02294; MetaNetX MNXR103048.
- H2O + Nicotinamide => Nicotinate + Ammonium in the cytosol. nicotinamidase (EC 3.5.1.19), encoded by SEEE3072_RS34845. MetaNetX MNXR83458.
- NAD+ + NADPH <=> NADH + NADP+ in the cytosol. NAD(P) transhydrogenase (B-specific) (EC 1.6.1.1), encoded by SEEE3072_RS40315 or SEEE3072_RS40445 or SEEE3072_RS40450. MetaNetX MNXR3771.